One subsystem of 218496.4 (emmamglass/ProbioticsAndWomensHealth), a genome-scale metabolic model of Tropheryma whipplei TW08/27: 9 reactions and 6 genes.
The model file names no subsystems; reactions are grouped by the subsystem or pathway that their identifiers have in BiGG, VMH, KEGG or MetaCyc, so a group may be only a fragment of its pathway.
Gene identifiers with a prefix, such as tws:TW610, appear to be sequence matches in KEGG and can belong to other species.

1. 5-Methyltetrahydropteroyltriglutamate---Homocysteine S-Methyltransferase, EC 2.1.1.14
   Homocysteine + 5-Methyltetrahydropteroyltri-L-glutamate -> L-Methionine + Tetrahydropteroyltri-L-glutamate  (cytosol)
   Genes: tws:TW610

2. Methionine Adenosyltransferase, EC 2.5.1.6
   H2O + ATP + L-Methionine -> Phosphate + PPi + S-Adenosyl-L-methionine + H+  (cytosol)
   Genes: tws:TW409

3. DNA (cytosine-5-)-methyltransferase, EC 2.1.1.37
   DNA cytosine + S-Adenosyl-L-methionine <-> DNA 5-methylcytosine + S-Adenosyl-homocysteine + H+  (cytosol)
   Genes: sgq:SGLAD_v1c04160

4. 5-Methyltetrahydrofolate:L-homocysteine S-methyltransferase, EC 2.1.1.13
   5-Methyltetrahydrofolate + Homocysteine <-> L-Methionine + Tetrahydrofolate  (cytosol)

5. Serine Acetyltransferase, EC 2.3.1.30
   Acetyl-CoA + L-Serine <-> O-Acetyl-L-serine + CoA  (cytosol)
   Genes: mem:Memar_0453

6. 3-Mercaptopyruvate:cyanide sulfurtransferase, EC 2.8.1.2
   Sulfite + Mercaptopyruvate <-> Pyruvate + H2S2O3  (cytosol)
   Genes: twh:TWT_390

7. L-Cysteate:2-oxoglutarate aminotransferase, EC 2.6.1.1
   L-Cysteate + 2-Oxoglutarate <-> 3-Sulfopyruvate + L-Glutamate  (cytosol)
   Genes: hea:HL652_14430

8. 3-Sulfino-L-Alanine:2-Oxoglutarate Aminotransferase, EC 2.6.1.1
   3-Sulfinoalanine + 2-Oxoglutarate <-> 3-Sulfinopyruvate + L-Glutamate  (cytosol)
   Genes: hea:HL652_14430

9. CGT, EC 2.6.1.1, 2.6.1.3
   Mercaptopyruvate + L-Glutamate <-> 2-Oxoglutarate + L-Cysteine  (cytosol)
   Genes: hea:HL652_14430

Subsystem: Cysteine and methionine metabolism